ecModel (SysBioChalmers/EnzymeConstrained_humanModels): Vitamin E metabolism (part 3 of 3)
Organism: Homo sapiens
319 reactions and 28 genes.

213. (No2) (HMR_6484No2)
   1.5288e-07 prot_Q99714 [extracellular] + pmet_HMR_6484 [mitochondria] -> 9-carboxy-alpha-chromanol [mitochondria] + acetyl-CoA [mitochondria] + AMP [mitochondria] + H2O2 [mitochondria] + NADH [mitochondria] + PPi [mitochondria]
   Genes: HSD17B10

214. (No3) (HMR_6484No3)
   2.3837e-06 prot_P40939 [extracellular] + pmet_HMR_6484 [mitochondria] -> 9-carboxy-alpha-chromanol [mitochondria] + acetyl-CoA [mitochondria] + AMP [mitochondria] + H2O2 [mitochondria] + NADH [mitochondria] + PPi [mitochondria]
   Genes: HADHA

215. (No4) (HMR_6484No4)
   12.8601 prot_O15254 [extracellular] + pmet_HMR_6484 [mitochondria] -> 9-carboxy-alpha-chromanol [mitochondria] + acetyl-CoA [mitochondria] + AMP [mitochondria] + H2O2 [mitochondria] + NADH [mitochondria] + PPi [mitochondria]
   Genes: ACOX3

216. (No5) (HMR_6484No5)
   8.4175e-07 prot_O00154 [extracellular] + pmet_HMR_6484 [mitochondria] -> 9-carboxy-alpha-chromanol [mitochondria] + acetyl-CoA [mitochondria] + AMP [mitochondria] + H2O2 [mitochondria] + NADH [mitochondria] + PPi [mitochondria]
   Genes: ACOT7

217. (No6) (HMR_6484No6)
   1.5964e-07 prot_O14734 [extracellular] + pmet_HMR_6484 [mitochondria] -> 9-carboxy-alpha-chromanol [mitochondria] + acetyl-CoA [mitochondria] + AMP [mitochondria] + H2O2 [mitochondria] + NADH [mitochondria] + PPi [mitochondria]
   Genes: ACOT8

218. (No7) (HMR_6484No7)
   8.4175e-07 prot_P49753 [extracellular] + pmet_HMR_6484 [mitochondria] -> 9-carboxy-alpha-chromanol [mitochondria] + acetyl-CoA [mitochondria] + AMP [mitochondria] + H2O2 [mitochondria] + NADH [mitochondria] + PPi [mitochondria]
   Genes: ACOT2

219. (No8) (HMR_6484No8)
   4.9017e-08 prot_P30084 [extracellular] + pmet_HMR_6484 [mitochondria] -> 9-carboxy-alpha-chromanol [mitochondria] + acetyl-CoA [mitochondria] + AMP [mitochondria] + H2O2 [mitochondria] + NADH [mitochondria] + PPi [mitochondria]
   Genes: ECHS1

220. (No9) (HMR_6484No9)
   4.6296e-05 prot_Q6PCB7 [extracellular] + pmet_HMR_6484 [mitochondria] -> 9-carboxy-alpha-chromanol [mitochondria] + acetyl-CoA [mitochondria] + AMP [mitochondria] + H2O2 [mitochondria] + NADH [mitochondria] + PPi [mitochondria]
   Genes: SLC27A1

221. (No10) (HMR_6484No10)
   1.4172e-06 prot_P51659 [extracellular] + pmet_HMR_6484 [mitochondria] -> 9-carboxy-alpha-chromanol [mitochondria] + acetyl-CoA [mitochondria] + AMP [mitochondria] + H2O2 [mitochondria] + NADH [mitochondria] + PPi [mitochondria]
   Genes: HSD17B4

222. (No11) (HMR_6484No11)
   1.8769e-05 prot_P55084 [extracellular] + pmet_HMR_6484 [mitochondria] -> 9-carboxy-alpha-chromanol [mitochondria] + acetyl-CoA [mitochondria] + AMP [mitochondria] + H2O2 [mitochondria] + NADH [mitochondria] + PPi [mitochondria]
   Genes: HADHB

223. (No12) (HMR_6484No12)
   1.5288e-07 prot_Q16836 [extracellular] + pmet_HMR_6484 [mitochondria] -> 9-carboxy-alpha-chromanol [mitochondria] + acetyl-CoA [mitochondria] + AMP [mitochondria] + H2O2 [mitochondria] + NADH [mitochondria] + PPi [mitochondria]
   Genes: HADH

224. (No13) (HMR_6484No13)
   4.6296e-05 prot_Q5K4L6 [extracellular] + pmet_HMR_6484 [mitochondria] -> 9-carboxy-alpha-chromanol [mitochondria] + acetyl-CoA [mitochondria] + AMP [mitochondria] + H2O2 [mitochondria] + NADH [mitochondria] + PPi [mitochondria]
   Genes: SLC27A3

225. (No14) (HMR_6484No14)
   4.6296e-05 prot_Q4L235 [extracellular] + pmet_HMR_6484 [mitochondria] -> 9-carboxy-alpha-chromanol [mitochondria] + acetyl-CoA [mitochondria] + AMP [mitochondria] + H2O2 [mitochondria] + NADH [mitochondria] + PPi [mitochondria]
   Genes: AASDH

226. (No15) (HMR_6484No15)
   12.8601 prot_Q15067 [extracellular] + pmet_HMR_6484 [mitochondria] -> 9-carboxy-alpha-chromanol [mitochondria] + acetyl-CoA [mitochondria] + AMP [mitochondria] + H2O2 [mitochondria] + NADH [mitochondria] + PPi [mitochondria]
   Genes: ACOX1

227. (No16) (HMR_6484No16)
   4.6296e-05 prot_Q96CM8 [extracellular] + pmet_HMR_6484 [mitochondria] -> 9-carboxy-alpha-chromanol [mitochondria] + acetyl-CoA [mitochondria] + AMP [mitochondria] + H2O2 [mitochondria] + NADH [mitochondria] + PPi [mitochondria]
   Genes: ACSF2

228. (No17) (HMR_6484No17)
   4.6296e-05 prot_Q6P1M0 [extracellular] + pmet_HMR_6484 [mitochondria] -> 9-carboxy-alpha-chromanol [mitochondria] + acetyl-CoA [mitochondria] + AMP [mitochondria] + H2O2 [mitochondria] + NADH [mitochondria] + PPi [mitochondria]
   Genes: SLC27A4

229. (No18) (HMR_6484No18)
   1.8769e-05 prot_P42765 [extracellular] + pmet_HMR_6484 [mitochondria] -> 9-carboxy-alpha-chromanol [mitochondria] + acetyl-CoA [mitochondria] + AMP [mitochondria] + H2O2 [mitochondria] + NADH [mitochondria] + PPi [mitochondria]
   Genes: ACAA2

230. (No19) (HMR_6484No19)
   4.6296e-05 prot_Q4G176 [extracellular] + pmet_HMR_6484 [mitochondria] -> 9-carboxy-alpha-chromanol [mitochondria] + acetyl-CoA [mitochondria] + AMP [mitochondria] + H2O2 [mitochondria] + NADH [mitochondria] + PPi [mitochondria]
   Genes: ACSF3

231. (No20) (HMR_6484No20)
   8.4175e-07 prot_Q86TX2 [extracellular] + pmet_HMR_6484 [mitochondria] -> 9-carboxy-alpha-chromanol [mitochondria] + acetyl-CoA [mitochondria] + AMP [mitochondria] + H2O2 [mitochondria] + NADH [mitochondria] + PPi [mitochondria]
   Genes: ACOT1

232. (No21) (HMR_6484No21)
   4.5612e-06 prot_Q9UHK6 [extracellular] + pmet_HMR_6484 [mitochondria] -> 9-carboxy-alpha-chromanol [mitochondria] + acetyl-CoA [mitochondria] + AMP [mitochondria] + H2O2 [mitochondria] + NADH [mitochondria] + PPi [mitochondria]
   Genes: AMACR

233. (No1) (HMR_6426No1)
   alpha-tocotrienol [cytosol] + H+ [cytosol] + NADPH [cytosol] + O2 [cytosol] + 0.0006065 prot_Q9HBI6 [extracellular] -> 13-hydroxy-alpha-tocotrienol [cytosol] + H2O [cytosol] + NADP+ [cytosol]
   Genes: CYP4F11

234. (No1) (HMR_6428No1)
   13-hydroxy-alpha-tocotrienol [cytosol] + NADPH [cytosol] + O2 [cytosol] + 0.0006065 prot_Q9HBI6 [extracellular] -> 13-carboxy-alpha-tocotrienol [cytosol] + H+ [cytosol] + H2O [cytosol] + NADP+ [cytosol]
   Genes: CYP4F11

235. (arm) (arm_HMR_6432)
   13-carboxy-alpha-tocotrienol + ATP + CoA + 3 H+ + H2O + NAD+ + O2 -> pmet_HMR_6432  (mitochondria)
   Genes: ACAA1 or HSD17B10 or HADHA or ACOX3 or ACOT7 or ACOT8 or ACOT2 or ECHS1 or SLC27A1 or HSD17B4 or HADHB or HADH or SLC27A3 or AASDH or ACOX1 or ACSF2 or SLC27A4 or ACAA2 or ACSF3 or ACOT1 or AMACR

236. (No1) (HMR_6432No1)
   1.8769e-05 prot_P09110 [extracellular] + pmet_HMR_6432 [mitochondria] -> 11-carboxy-alpha-tocotrienol [mitochondria] + AMP [mitochondria] + H2O2 [mitochondria] + NADH [mitochondria] + PPi [mitochondria] + propanoyl-CoA [mitochondria]
   Genes: ACAA1

237. (arm) (arm_HMR_6433)
   11-carboxy-alpha-tocotrienol + ATP + CoA + H+ + H2O + NAD+ + O2 -> pmet_HMR_6433  (mitochondria)
   Genes: ACAA1 or HSD17B10 or HADHA or ACOX3 or ACOT7 or ACOT8 or DECR1 or ACOT2 or ECHS1 or SLC27A1 or HSD17B4 or HADHB or HADH or SLC27A3 or AASDH or ACOX1 or ACSF2 or SLC27A4 or ACAA2 or ECI1 or ACSF3 or ACOT1 or ECI2 or AMACR or DECR2

238. (No1) (HMR_6433No1)
   1.8769e-05 prot_P09110 [extracellular] + pmet_HMR_6433 [mitochondria] -> 9-carboxy-alpha-tocotrienol [mitochondria] + acetyl-CoA [mitochondria] + AMP [mitochondria] + H2O2 [mitochondria] + NADH [mitochondria] + PPi [mitochondria]
   Genes: ACAA1

239. HMR_6434
   9-carboxy-alpha-tocotrienol + ATP + CoA + 3 H+ + H2O + NAD+ + O2 -> 7-carboxy-alpha-tocotrienol + AMP + H2O2 + NADH + PPi + propanoyl-CoA  (mitochondria)

240. (arm) (arm_HMR_6435)
   7-carboxy-alpha-tocotrienol + ATP + CoA + 3 H+ + H2O + NAD+ + O2 -> pmet_HMR_6435  (mitochondria)
   Genes: ACAA1 or HSD17B10 or HADHA or ACOX3 or ACOT7 or ACOT8 or DECR1 or ACOT2 or ECHS1 or SLC27A1 or HSD17B4 or HADHB or HADH or SLC27A3 or AASDH or ACOX1 or ACSF2 or SLC27A4 or ACAA2 or ECI1 or ACSF3 or ACOT1 or ECI2 or AMACR or DECR2

241. (No1) (HMR_6435No1)
   1.8769e-05 prot_P09110 [extracellular] + pmet_HMR_6435 [mitochondria] -> 5-carboxy-alpha-chromanol [mitochondria] + acetyl-CoA [mitochondria] + AMP [mitochondria] + H2O2 [mitochondria] + NADH [mitochondria] + PPi [mitochondria]
   Genes: ACAA1

242. (No2) (HMR_6435No2)
   1.5288e-07 prot_Q99714 [extracellular] + pmet_HMR_6435 [mitochondria] -> 5-carboxy-alpha-chromanol [mitochondria] + acetyl-CoA [mitochondria] + AMP [mitochondria] + H2O2 [mitochondria] + NADH [mitochondria] + PPi [mitochondria]
   Genes: HSD17B10

243. (No3) (HMR_6435No3)
   2.3837e-06 prot_P40939 [extracellular] + pmet_HMR_6435 [mitochondria] -> 5-carboxy-alpha-chromanol [mitochondria] + acetyl-CoA [mitochondria] + AMP [mitochondria] + H2O2 [mitochondria] + NADH [mitochondria] + PPi [mitochondria]
   Genes: HADHA

244. (No4) (HMR_6435No4)
   12.8601 prot_O15254 [extracellular] + pmet_HMR_6435 [mitochondria] -> 5-carboxy-alpha-chromanol [mitochondria] + acetyl-CoA [mitochondria] + AMP [mitochondria] + H2O2 [mitochondria] + NADH [mitochondria] + PPi [mitochondria]
   Genes: ACOX3

245. (No5) (HMR_6435No5)
   8.4175e-07 prot_O00154 [extracellular] + pmet_HMR_6435 [mitochondria] -> 5-carboxy-alpha-chromanol [mitochondria] + acetyl-CoA [mitochondria] + AMP [mitochondria] + H2O2 [mitochondria] + NADH [mitochondria] + PPi [mitochondria]
   Genes: ACOT7

246. (No6) (HMR_6435No6)
   1.5964e-07 prot_O14734 [extracellular] + pmet_HMR_6435 [mitochondria] -> 5-carboxy-alpha-chromanol [mitochondria] + acetyl-CoA [mitochondria] + AMP [mitochondria] + H2O2 [mitochondria] + NADH [mitochondria] + PPi [mitochondria]
   Genes: ACOT8

247. (No7) (HMR_6435No7)
   6.4094e-05 prot_Q16698 [extracellular] + pmet_HMR_6435 [mitochondria] -> 5-carboxy-alpha-chromanol [mitochondria] + acetyl-CoA [mitochondria] + AMP [mitochondria] + H2O2 [mitochondria] + NADH [mitochondria] + PPi [mitochondria]
   Genes: DECR1

248. (No8) (HMR_6435No8)
   8.4175e-07 prot_P49753 [extracellular] + pmet_HMR_6435 [mitochondria] -> 5-carboxy-alpha-chromanol [mitochondria] + acetyl-CoA [mitochondria] + AMP [mitochondria] + H2O2 [mitochondria] + NADH [mitochondria] + PPi [mitochondria]
   Genes: ACOT2

249. (No9) (HMR_6435No9)
   4.9017e-08 prot_P30084 [extracellular] + pmet_HMR_6435 [mitochondria] -> 5-carboxy-alpha-chromanol [mitochondria] + acetyl-CoA [mitochondria] + AMP [mitochondria] + H2O2 [mitochondria] + NADH [mitochondria] + PPi [mitochondria]
   Genes: ECHS1

250. (No10) (HMR_6435No10)
   4.6296e-05 prot_Q6PCB7 [extracellular] + pmet_HMR_6435 [mitochondria] -> 5-carboxy-alpha-chromanol [mitochondria] + acetyl-CoA [mitochondria] + AMP [mitochondria] + H2O2 [mitochondria] + NADH [mitochondria] + PPi [mitochondria]
   Genes: SLC27A1

251. (No11) (HMR_6435No11)
   1.4172e-06 prot_P51659 [extracellular] + pmet_HMR_6435 [mitochondria] -> 5-carboxy-alpha-chromanol [mitochondria] + acetyl-CoA [mitochondria] + AMP [mitochondria] + H2O2 [mitochondria] + NADH [mitochondria] + PPi [mitochondria]
   Genes: HSD17B4

252. (No12) (HMR_6435No12)
   1.8769e-05 prot_P55084 [extracellular] + pmet_HMR_6435 [mitochondria] -> 5-carboxy-alpha-chromanol [mitochondria] + acetyl-CoA [mitochondria] + AMP [mitochondria] + H2O2 [mitochondria] + NADH [mitochondria] + PPi [mitochondria]
   Genes: HADHB

253. (No13) (HMR_6435No13)
   1.5288e-07 prot_Q16836 [extracellular] + pmet_HMR_6435 [mitochondria] -> 5-carboxy-alpha-chromanol [mitochondria] + acetyl-CoA [mitochondria] + AMP [mitochondria] + H2O2 [mitochondria] + NADH [mitochondria] + PPi [mitochondria]
   Genes: HADH

254. (No14) (HMR_6435No14)
   4.6296e-05 prot_Q5K4L6 [extracellular] + pmet_HMR_6435 [mitochondria] -> 5-carboxy-alpha-chromanol [mitochondria] + acetyl-CoA [mitochondria] + AMP [mitochondria] + H2O2 [mitochondria] + NADH [mitochondria] + PPi [mitochondria]
   Genes: SLC27A3

255. (No15) (HMR_6435No15)
   4.6296e-05 prot_Q4L235 [extracellular] + pmet_HMR_6435 [mitochondria] -> 5-carboxy-alpha-chromanol [mitochondria] + acetyl-CoA [mitochondria] + AMP [mitochondria] + H2O2 [mitochondria] + NADH [mitochondria] + PPi [mitochondria]
   Genes: AASDH

256. (No16) (HMR_6435No16)
   12.8601 prot_Q15067 [extracellular] + pmet_HMR_6435 [mitochondria] -> 5-carboxy-alpha-chromanol [mitochondria] + acetyl-CoA [mitochondria] + AMP [mitochondria] + H2O2 [mitochondria] + NADH [mitochondria] + PPi [mitochondria]
   Genes: ACOX1

257. (No17) (HMR_6435No17)
   4.6296e-05 prot_Q96CM8 [extracellular] + pmet_HMR_6435 [mitochondria] -> 5-carboxy-alpha-chromanol [mitochondria] + acetyl-CoA [mitochondria] + AMP [mitochondria] + H2O2 [mitochondria] + NADH [mitochondria] + PPi [mitochondria]
   Genes: ACSF2

258. (No18) (HMR_6435No18)
   4.6296e-05 prot_Q6P1M0 [extracellular] + pmet_HMR_6435 [mitochondria] -> 5-carboxy-alpha-chromanol [mitochondria] + acetyl-CoA [mitochondria] + AMP [mitochondria] + H2O2 [mitochondria] + NADH [mitochondria] + PPi [mitochondria]
   Genes: SLC27A4

259. (No19) (HMR_6435No19)
   1.8769e-05 prot_P42765 [extracellular] + pmet_HMR_6435 [mitochondria] -> 5-carboxy-alpha-chromanol [mitochondria] + acetyl-CoA [mitochondria] + AMP [mitochondria] + H2O2 [mitochondria] + NADH [mitochondria] + PPi [mitochondria]
   Genes: ACAA2

260. (No20) (HMR_6435No20)
   1.0175e-05 prot_P42126 [extracellular] + pmet_HMR_6435 [mitochondria] -> 5-carboxy-alpha-chromanol [mitochondria] + acetyl-CoA [mitochondria] + AMP [mitochondria] + H2O2 [mitochondria] + NADH [mitochondria] + PPi [mitochondria]
   Genes: ECI1

261. (No21) (HMR_6435No21)
   4.6296e-05 prot_Q4G176 [extracellular] + pmet_HMR_6435 [mitochondria] -> 5-carboxy-alpha-chromanol [mitochondria] + acetyl-CoA [mitochondria] + AMP [mitochondria] + H2O2 [mitochondria] + NADH [mitochondria] + PPi [mitochondria]
   Genes: ACSF3

262. (No22) (HMR_6435No22)
   8.4175e-07 prot_Q86TX2 [extracellular] + pmet_HMR_6435 [mitochondria] -> 5-carboxy-alpha-chromanol [mitochondria] + acetyl-CoA [mitochondria] + AMP [mitochondria] + H2O2 [mitochondria] + NADH [mitochondria] + PPi [mitochondria]
   Genes: ACOT1

263. (No23) (HMR_6435No23)
   1.0175e-05 prot_O75521 [extracellular] + pmet_HMR_6435 [mitochondria] -> 5-carboxy-alpha-chromanol [mitochondria] + acetyl-CoA [mitochondria] + AMP [mitochondria] + H2O2 [mitochondria] + NADH [mitochondria] + PPi [mitochondria]
   Genes: ECI2

264. (No24) (HMR_6435No24)
   4.5612e-06 prot_Q9UHK6 [extracellular] + pmet_HMR_6435 [mitochondria] -> 5-carboxy-alpha-chromanol [mitochondria] + acetyl-CoA [mitochondria] + AMP [mitochondria] + H2O2 [mitochondria] + NADH [mitochondria] + PPi [mitochondria]
   Genes: AMACR

265. (No25) (HMR_6435No25)
   6.4094e-05 prot_Q9NUI1 [extracellular] + pmet_HMR_6435 [mitochondria] -> 5-carboxy-alpha-chromanol [mitochondria] + acetyl-CoA [mitochondria] + AMP [mitochondria] + H2O2 [mitochondria] + NADH [mitochondria] + PPi [mitochondria]
   Genes: DECR2

266. (No2) (HMR_6433No2)
   1.5288e-07 prot_Q99714 [extracellular] + pmet_HMR_6433 [mitochondria] -> 9-carboxy-alpha-tocotrienol [mitochondria] + acetyl-CoA [mitochondria] + AMP [mitochondria] + H2O2 [mitochondria] + NADH [mitochondria] + PPi [mitochondria]
   Genes: HSD17B10

267. (No3) (HMR_6433No3)
   2.3837e-06 prot_P40939 [extracellular] + pmet_HMR_6433 [mitochondria] -> 9-carboxy-alpha-tocotrienol [mitochondria] + acetyl-CoA [mitochondria] + AMP [mitochondria] + H2O2 [mitochondria] + NADH [mitochondria] + PPi [mitochondria]
   Genes: HADHA

268. (No4) (HMR_6433No4)
   12.8601 prot_O15254 [extracellular] + pmet_HMR_6433 [mitochondria] -> 9-carboxy-alpha-tocotrienol [mitochondria] + acetyl-CoA [mitochondria] + AMP [mitochondria] + H2O2 [mitochondria] + NADH [mitochondria] + PPi [mitochondria]
   Genes: ACOX3

269. (No5) (HMR_6433No5)
   8.4175e-07 prot_O00154 [extracellular] + pmet_HMR_6433 [mitochondria] -> 9-carboxy-alpha-tocotrienol [mitochondria] + acetyl-CoA [mitochondria] + AMP [mitochondria] + H2O2 [mitochondria] + NADH [mitochondria] + PPi [mitochondria]
   Genes: ACOT7

270. (No6) (HMR_6433No6)
   1.5964e-07 prot_O14734 [extracellular] + pmet_HMR_6433 [mitochondria] -> 9-carboxy-alpha-tocotrienol [mitochondria] + acetyl-CoA [mitochondria] + AMP [mitochondria] + H2O2 [mitochondria] + NADH [mitochondria] + PPi [mitochondria]
   Genes: ACOT8

271. (No7) (HMR_6433No7)
   6.4094e-05 prot_Q16698 [extracellular] + pmet_HMR_6433 [mitochondria] -> 9-carboxy-alpha-tocotrienol [mitochondria] + acetyl-CoA [mitochondria] + AMP [mitochondria] + H2O2 [mitochondria] + NADH [mitochondria] + PPi [mitochondria]
   Genes: DECR1

272. (No8) (HMR_6433No8)
   8.4175e-07 prot_P49753 [extracellular] + pmet_HMR_6433 [mitochondria] -> 9-carboxy-alpha-tocotrienol [mitochondria] + acetyl-CoA [mitochondria] + AMP [mitochondria] + H2O2 [mitochondria] + NADH [mitochondria] + PPi [mitochondria]
   Genes: ACOT2

273. (No9) (HMR_6433No9)
   4.9017e-08 prot_P30084 [extracellular] + pmet_HMR_6433 [mitochondria] -> 9-carboxy-alpha-tocotrienol [mitochondria] + acetyl-CoA [mitochondria] + AMP [mitochondria] + H2O2 [mitochondria] + NADH [mitochondria] + PPi [mitochondria]
   Genes: ECHS1

274. (No10) (HMR_6433No10)
   4.6296e-05 prot_Q6PCB7 [extracellular] + pmet_HMR_6433 [mitochondria] -> 9-carboxy-alpha-tocotrienol [mitochondria] + acetyl-CoA [mitochondria] + AMP [mitochondria] + H2O2 [mitochondria] + NADH [mitochondria] + PPi [mitochondria]
   Genes: SLC27A1

275. (No11) (HMR_6433No11)
   1.4172e-06 prot_P51659 [extracellular] + pmet_HMR_6433 [mitochondria] -> 9-carboxy-alpha-tocotrienol [mitochondria] + acetyl-CoA [mitochondria] + AMP [mitochondria] + H2O2 [mitochondria] + NADH [mitochondria] + PPi [mitochondria]
   Genes: HSD17B4

276. (No12) (HMR_6433No12)
   1.8769e-05 prot_P55084 [extracellular] + pmet_HMR_6433 [mitochondria] -> 9-carboxy-alpha-tocotrienol [mitochondria] + acetyl-CoA [mitochondria] + AMP [mitochondria] + H2O2 [mitochondria] + NADH [mitochondria] + PPi [mitochondria]
   Genes: HADHB

277. (No13) (HMR_6433No13)
   1.5288e-07 prot_Q16836 [extracellular] + pmet_HMR_6433 [mitochondria] -> 9-carboxy-alpha-tocotrienol [mitochondria] + acetyl-CoA [mitochondria] + AMP [mitochondria] + H2O2 [mitochondria] + NADH [mitochondria] + PPi [mitochondria]
   Genes: HADH

278. (No14) (HMR_6433No14)
   4.6296e-05 prot_Q5K4L6 [extracellular] + pmet_HMR_6433 [mitochondria] -> 9-carboxy-alpha-tocotrienol [mitochondria] + acetyl-CoA [mitochondria] + AMP [mitochondria] + H2O2 [mitochondria] + NADH [mitochondria] + PPi [mitochondria]
   Genes: SLC27A3

279. (No15) (HMR_6433No15)
   4.6296e-05 prot_Q4L235 [extracellular] + pmet_HMR_6433 [mitochondria] -> 9-carboxy-alpha-tocotrienol [mitochondria] + acetyl-CoA [mitochondria] + AMP [mitochondria] + H2O2 [mitochondria] + NADH [mitochondria] + PPi [mitochondria]
   Genes: AASDH

280. (No16) (HMR_6433No16)
   12.8601 prot_Q15067 [extracellular] + pmet_HMR_6433 [mitochondria] -> 9-carboxy-alpha-tocotrienol [mitochondria] + acetyl-CoA [mitochondria] + AMP [mitochondria] + H2O2 [mitochondria] + NADH [mitochondria] + PPi [mitochondria]
   Genes: ACOX1

281. (No17) (HMR_6433No17)
   4.6296e-05 prot_Q96CM8 [extracellular] + pmet_HMR_6433 [mitochondria] -> 9-carboxy-alpha-tocotrienol [mitochondria] + acetyl-CoA [mitochondria] + AMP [mitochondria] + H2O2 [mitochondria] + NADH [mitochondria] + PPi [mitochondria]
   Genes: ACSF2

282. (No18) (HMR_6433No18)
   4.6296e-05 prot_Q6P1M0 [extracellular] + pmet_HMR_6433 [mitochondria] -> 9-carboxy-alpha-tocotrienol [mitochondria] + acetyl-CoA [mitochondria] + AMP [mitochondria] + H2O2 [mitochondria] + NADH [mitochondria] + PPi [mitochondria]
   Genes: SLC27A4

283. (No19) (HMR_6433No19)
   1.8769e-05 prot_P42765 [extracellular] + pmet_HMR_6433 [mitochondria] -> 9-carboxy-alpha-tocotrienol [mitochondria] + acetyl-CoA [mitochondria] + AMP [mitochondria] + H2O2 [mitochondria] + NADH [mitochondria] + PPi [mitochondria]
   Genes: ACAA2

284. (No20) (HMR_6433No20)
   1.0175e-05 prot_P42126 [extracellular] + pmet_HMR_6433 [mitochondria] -> 9-carboxy-alpha-tocotrienol [mitochondria] + acetyl-CoA [mitochondria] + AMP [mitochondria] + H2O2 [mitochondria] + NADH [mitochondria] + PPi [mitochondria]
   Genes: ECI1

285. (No21) (HMR_6433No21)
   4.6296e-05 prot_Q4G176 [extracellular] + pmet_HMR_6433 [mitochondria] -> 9-carboxy-alpha-tocotrienol [mitochondria] + acetyl-CoA [mitochondria] + AMP [mitochondria] + H2O2 [mitochondria] + NADH [mitochondria] + PPi [mitochondria]
   Genes: ACSF3

286. (No22) (HMR_6433No22)
   8.4175e-07 prot_Q86TX2 [extracellular] + pmet_HMR_6433 [mitochondria] -> 9-carboxy-alpha-tocotrienol [mitochondria] + acetyl-CoA [mitochondria] + AMP [mitochondria] + H2O2 [mitochondria] + NADH [mitochondria] + PPi [mitochondria]
   Genes: ACOT1

287. (No23) (HMR_6433No23)
   1.0175e-05 prot_O75521 [extracellular] + pmet_HMR_6433 [mitochondria] -> 9-carboxy-alpha-tocotrienol [mitochondria] + acetyl-CoA [mitochondria] + AMP [mitochondria] + H2O2 [mitochondria] + NADH [mitochondria] + PPi [mitochondria]
   Genes: ECI2

288. (No24) (HMR_6433No24)
   4.5612e-06 prot_Q9UHK6 [extracellular] + pmet_HMR_6433 [mitochondria] -> 9-carboxy-alpha-tocotrienol [mitochondria] + acetyl-CoA [mitochondria] + AMP [mitochondria] + H2O2 [mitochondria] + NADH [mitochondria] + PPi [mitochondria]
   Genes: AMACR

289. (No25) (HMR_6433No25)
   6.4094e-05 prot_Q9NUI1 [extracellular] + pmet_HMR_6433 [mitochondria] -> 9-carboxy-alpha-tocotrienol [mitochondria] + acetyl-CoA [mitochondria] + AMP [mitochondria] + H2O2 [mitochondria] + NADH [mitochondria] + PPi [mitochondria]
   Genes: DECR2

290. (No2) (HMR_6432No2)
   1.5288e-07 prot_Q99714 [extracellular] + pmet_HMR_6432 [mitochondria] -> 11-carboxy-alpha-tocotrienol [mitochondria] + AMP [mitochondria] + H2O2 [mitochondria] + NADH [mitochondria] + PPi [mitochondria] + propanoyl-CoA [mitochondria]
   Genes: HSD17B10

291. (No3) (HMR_6432No3)
   2.3837e-06 prot_P40939 [extracellular] + pmet_HMR_6432 [mitochondria] -> 11-carboxy-alpha-tocotrienol [mitochondria] + AMP [mitochondria] + H2O2 [mitochondria] + NADH [mitochondria] + PPi [mitochondria] + propanoyl-CoA [mitochondria]
   Genes: HADHA

292. (No4) (HMR_6432No4)
   12.8601 prot_O15254 [extracellular] + pmet_HMR_6432 [mitochondria] -> 11-carboxy-alpha-tocotrienol [mitochondria] + AMP [mitochondria] + H2O2 [mitochondria] + NADH [mitochondria] + PPi [mitochondria] + propanoyl-CoA [mitochondria]
   Genes: ACOX3

293. (No5) (HMR_6432No5)
   8.4175e-07 prot_O00154 [extracellular] + pmet_HMR_6432 [mitochondria] -> 11-carboxy-alpha-tocotrienol [mitochondria] + AMP [mitochondria] + H2O2 [mitochondria] + NADH [mitochondria] + PPi [mitochondria] + propanoyl-CoA [mitochondria]
   Genes: ACOT7

294. (No6) (HMR_6432No6)
   1.5964e-07 prot_O14734 [extracellular] + pmet_HMR_6432 [mitochondria] -> 11-carboxy-alpha-tocotrienol [mitochondria] + AMP [mitochondria] + H2O2 [mitochondria] + NADH [mitochondria] + PPi [mitochondria] + propanoyl-CoA [mitochondria]
   Genes: ACOT8

295. (No7) (HMR_6432No7)
   8.4175e-07 prot_P49753 [extracellular] + pmet_HMR_6432 [mitochondria] -> 11-carboxy-alpha-tocotrienol [mitochondria] + AMP [mitochondria] + H2O2 [mitochondria] + NADH [mitochondria] + PPi [mitochondria] + propanoyl-CoA [mitochondria]
   Genes: ACOT2

296. (No8) (HMR_6432No8)
   4.9017e-08 prot_P30084 [extracellular] + pmet_HMR_6432 [mitochondria] -> 11-carboxy-alpha-tocotrienol [mitochondria] + AMP [mitochondria] + H2O2 [mitochondria] + NADH [mitochondria] + PPi [mitochondria] + propanoyl-CoA [mitochondria]
   Genes: ECHS1

297. (No9) (HMR_6432No9)
   4.6296e-05 prot_Q6PCB7 [extracellular] + pmet_HMR_6432 [mitochondria] -> 11-carboxy-alpha-tocotrienol [mitochondria] + AMP [mitochondria] + H2O2 [mitochondria] + NADH [mitochondria] + PPi [mitochondria] + propanoyl-CoA [mitochondria]
   Genes: SLC27A1

298. (No10) (HMR_6432No10)
   1.4172e-06 prot_P51659 [extracellular] + pmet_HMR_6432 [mitochondria] -> 11-carboxy-alpha-tocotrienol [mitochondria] + AMP [mitochondria] + H2O2 [mitochondria] + NADH [mitochondria] + PPi [mitochondria] + propanoyl-CoA [mitochondria]
   Genes: HSD17B4

299. (No11) (HMR_6432No11)
   1.8769e-05 prot_P55084 [extracellular] + pmet_HMR_6432 [mitochondria] -> 11-carboxy-alpha-tocotrienol [mitochondria] + AMP [mitochondria] + H2O2 [mitochondria] + NADH [mitochondria] + PPi [mitochondria] + propanoyl-CoA [mitochondria]
   Genes: HADHB

300. (No12) (HMR_6432No12)
   1.5288e-07 prot_Q16836 [extracellular] + pmet_HMR_6432 [mitochondria] -> 11-carboxy-alpha-tocotrienol [mitochondria] + AMP [mitochondria] + H2O2 [mitochondria] + NADH [mitochondria] + PPi [mitochondria] + propanoyl-CoA [mitochondria]
   Genes: HADH

301. (No13) (HMR_6432No13)
   4.6296e-05 prot_Q5K4L6 [extracellular] + pmet_HMR_6432 [mitochondria] -> 11-carboxy-alpha-tocotrienol [mitochondria] + AMP [mitochondria] + H2O2 [mitochondria] + NADH [mitochondria] + PPi [mitochondria] + propanoyl-CoA [mitochondria]
   Genes: SLC27A3

302. (No14) (HMR_6432No14)
   4.6296e-05 prot_Q4L235 [extracellular] + pmet_HMR_6432 [mitochondria] -> 11-carboxy-alpha-tocotrienol [mitochondria] + AMP [mitochondria] + H2O2 [mitochondria] + NADH [mitochondria] + PPi [mitochondria] + propanoyl-CoA [mitochondria]
   Genes: AASDH

303. (No15) (HMR_6432No15)
   12.8601 prot_Q15067 [extracellular] + pmet_HMR_6432 [mitochondria] -> 11-carboxy-alpha-tocotrienol [mitochondria] + AMP [mitochondria] + H2O2 [mitochondria] + NADH [mitochondria] + PPi [mitochondria] + propanoyl-CoA [mitochondria]
   Genes: ACOX1

304. (No16) (HMR_6432No16)
   4.6296e-05 prot_Q96CM8 [extracellular] + pmet_HMR_6432 [mitochondria] -> 11-carboxy-alpha-tocotrienol [mitochondria] + AMP [mitochondria] + H2O2 [mitochondria] + NADH [mitochondria] + PPi [mitochondria] + propanoyl-CoA [mitochondria]
   Genes: ACSF2

305. (No17) (HMR_6432No17)
   4.6296e-05 prot_Q6P1M0 [extracellular] + pmet_HMR_6432 [mitochondria] -> 11-carboxy-alpha-tocotrienol [mitochondria] + AMP [mitochondria] + H2O2 [mitochondria] + NADH [mitochondria] + PPi [mitochondria] + propanoyl-CoA [mitochondria]
   Genes: SLC27A4

306. (No18) (HMR_6432No18)
   1.8769e-05 prot_P42765 [extracellular] + pmet_HMR_6432 [mitochondria] -> 11-carboxy-alpha-tocotrienol [mitochondria] + AMP [mitochondria] + H2O2 [mitochondria] + NADH [mitochondria] + PPi [mitochondria] + propanoyl-CoA [mitochondria]
   Genes: ACAA2

307. (No19) (HMR_6432No19)
   4.6296e-05 prot_Q4G176 [extracellular] + pmet_HMR_6432 [mitochondria] -> 11-carboxy-alpha-tocotrienol [mitochondria] + AMP [mitochondria] + H2O2 [mitochondria] + NADH [mitochondria] + PPi [mitochondria] + propanoyl-CoA [mitochondria]
   Genes: ACSF3

308. (No20) (HMR_6432No20)
   8.4175e-07 prot_Q86TX2 [extracellular] + pmet_HMR_6432 [mitochondria] -> 11-carboxy-alpha-tocotrienol [mitochondria] + AMP [mitochondria] + H2O2 [mitochondria] + NADH [mitochondria] + PPi [mitochondria] + propanoyl-CoA [mitochondria]
   Genes: ACOT1

309. (No21) (HMR_6432No21)
   4.5612e-06 prot_Q9UHK6 [extracellular] + pmet_HMR_6432 [mitochondria] -> 11-carboxy-alpha-tocotrienol [mitochondria] + AMP [mitochondria] + H2O2 [mitochondria] + NADH [mitochondria] + PPi [mitochondria] + propanoyl-CoA [mitochondria]
   Genes: AMACR

310. (No1) (HMR_6441No1)
   gamma-tocotrienol [cytosol] + H+ [cytosol] + NADPH [cytosol] + O2 [cytosol] + 0.0006065 prot_Q9HBI6 [extracellular] -> 13-hydroxy-gamma-tocotrienol [cytosol] + H2O [cytosol] + NADP+ [cytosol]
   Genes: CYP4F11

311. (No1) (HMR_6443No1)
   13-hydroxy-gamma-tocotrienol [cytosol] + NADPH [cytosol] + O2 [cytosol] + 0.0006065 prot_Q9HBI6 [extracellular] -> 13-carboxy-gamma-tocotrienol [cytosol] + H+ [cytosol] + H2O [cytosol] + NADP+ [cytosol]
   Genes: CYP4F11

312. (No1) (HMR_6464No1)
   gamma-tocopherol [cytosol] + H+ [cytosol] + NADPH [cytosol] + O2 [cytosol] + 0.0006065 prot_Q9HBI6 [extracellular] -> 13-hydroxy-gamma-tocopherol [cytosol] + H2O [cytosol] + NADP+ [cytosol]
   Genes: CYP4F11

313. (No1) (HMR_6466No1)
   13-hydroxy-gamma-tocopherol [cytosol] + NADPH [cytosol] + O2 [cytosol] + 0.0006065 prot_Q9HBI6 [extracellular] -> 13-carboxy-gamma-tocopherol [cytosol] + H+ [cytosol] + H2O [cytosol] + NADP+ [cytosol]
   Genes: CYP4F11

314. (No1) (HMR_6476No1)
   alpha-tocopherol [cytosol] + H+ [cytosol] + NADPH [cytosol] + O2 [cytosol] + 0.0006065 prot_Q9HBI6 [extracellular] -> 13-hydroxy-alpha-tocopherol [cytosol] + H2O [cytosol] + NADP+ [cytosol]
   Genes: CYP4F11

315. (No1) (HMR_6478No1)
   13-hydroxy-alpha-tocopherol [cytosol] + NADPH [cytosol] + O2 [cytosol] + 0.0006065 prot_Q9HBI6 [extracellular] -> 13-carboxy-alpha-tocopherol [cytosol] + H+ [cytosol] + H2O [cytosol] + NADP+ [cytosol]
   Genes: CYP4F11

316. (No1) (HMR_6492No1)
   gamma-CEHC-glucuronide [cytosol] + H2O [cytosol] + 1.0064e-06 prot_P08236 [extracellular] -> gamma-carboxyethyl-hydroxychroman [cytosol] + glucuronate [cytosol] + H+ [cytosol]
   Genes: GUSB

317. (reversible) (No1) (HMR_6492_REVNo1)
   gamma-carboxyethyl-hydroxychroman [cytosol] + glucuronate [cytosol] + H+ [cytosol] + 1.0064e-06 prot_P08236 [extracellular] -> gamma-CEHC-glucuronide [cytosol] + H2O [cytosol]
   Genes: GUSB

318. (No1) (HMR_6495No1)
   3-carboxy-alpha-chromanol [cytosol] + UDP-glucuronate [cytosol] + 1.9399e-07 prot_P36537 [extracellular] -> alpha-CEHC-glucuronide [cytosol] + UDP [cytosol]
   Genes: UGT2B10

319. (No1) (HMR_6496No1)
   alpha-CEHC-glucuronide [cytosol] + H2O [cytosol] + 1.0064e-06 prot_P08236 [extracellular] -> 3-carboxy-alpha-chromanol [cytosol] + glucuronate [cytosol] + H+ [cytosol]
   Genes: GUSB